GCA_009680455.1 (dienerlab/2026_strain_course): guanosine ribonucleotides de novo biosynthesis
Organism: an organism or community that the file does not name
19 reactions and 4 genes.

reaction | equation | compartment | EC | gene rule | PMID
ATP:2'-deoxy-5-hydroxymethylcytidine-5'-diphosphate phosphotransferase | ATP + 2'-Deoxy-5-hydroxymethylcytidine-5'-diphosphate <-> ADP + 2'-Deoxy-5-hydroxymethylcytidine-5'-triphosphate | cytosol | 2.7.4.6 | WKRD01000001_1_98 | -
ATP:UDP phosphotransferase | ATP + UDP <-> ADP + UTP | cytosol | 2.7.4.6 | WKRD01000001_1_98 | -
ATP:GDP phosphotransferase | ATP + GDP <-> ADP + GTP | cytosol | 2.7.4.6 | WKRD01000001_1_98 | -
ATP:nucleoside-diphosphate phosphotransferase | ATP + NDP <-> ADP + NTP | cytosol | 2.7.4.6 | WKRD01000001_1_98 | -
ATP:CDP phosphotransferase | ATP + CDP <-> ADP + CTP | cytosol | 2.7.4.6 | WKRD01000001_1_98 | -
ATP:IDP phosphotransferase | ATP + IDP <-> ADP + ITP | cytosol | 2.7.4.6 | WKRD01000001_1_98 | -
IMP:NAD+ oxidoreductase | H2O + NAD + IMP <-> H+ + NADH + XMP | cytosol | 1.1.1.205 | WKRD01000012_1_47 | -
Xanthosine-5'-phosphate:ammonia ligase (AMP-forming) | NH3 + ATP + XMP -> PPi + 3 H+ + AMP + GMP | cytosol | 6.3.5.2 | WKRD01000008_1_163 | -
ATP:GMP phosphotransferase | H+ + ATP + GMP <-> ADP + GDP | cytosol | 2.7.4.8 | WKRD01000007_1_206 | -
Xanthosine-5'-phosphate:L-glutamine amido-ligase (AMP-forming) | H2O + ATP + L-Glutamine + XMP -> PPi + 3 H+ + L-Glutamate + AMP + GMP | cytosol | 6.3.5.2 | WKRD01000008_1_163 | -
ATP:dADP phosphotransferase | ATP + dADP <-> ADP + dATP | cytosol | 2.7.4.6 | WKRD01000001_1_98 | -
ATP:(d)GMP phosphotransferase | H+ + ATP + dGMP <-> ADP + dGDP | cytosol | 2.7.4.8 | WKRD01000007_1_206 | -
ATP:dGDP phosphotransferase | ATP + dGDP <-> ADP + dGTP | cytosol | 2.7.4.6 | WKRD01000001_1_98 | -
ATP:dTDP phosphotransferase | ATP + dTDP <-> ADP + TTP | cytosol | 2.7.4.6 | WKRD01000001_1_98 | -
ATP:dCDP phosphotransferase | ATP + dCDP <-> ADP + dCTP | cytosol | 2.7.4.6 | WKRD01000001_1_98 | -
ATP:dUDP phosphotransferase | ATP + dUDP <-> ADP + dUTP | cytosol | 2.7.4.6 | WKRD01000001_1_98 | -
ATP:dIDP phosphotransferase | ATP + dIDP <-> ADP + dITP | cytosol | 2.7.4.6 | WKRD01000001_1_98 | -
6-thioinosine 5'-monophosphate:NAD+ oxidoreductase | H2O + NAD + 6-Thioinosine 5'-monophosphate <-> H+ + NADH + 6-Thioxanthine 5'-monophosphate | cytosol | 1.1.1.205 | WKRD01000012_1_47 | -
6-thioxanthine 5'-monophosphate:L-glutamine amido-ligase (AMP-forming) | H2O + ATP + L-Glutamine + 6-Thioxanthine 5'-monophosphate -> PPi + 3 H+ + L-Glutamate + AMP + 6-Thioguanosine monophosphate | cytosol | 6.3.5.2 | WKRD01000008_1_163 | -